One subsystem of Pseudomonas_aeruginosa_PAO1_SEED_model (yw595/SEED), a genome-scale metabolic model of Pseudomonas aeruginosa PAO1: 13 reactions and 15 genes.

1. ADPribose ribophosphohydrolase, EC 3.6.1.13
   H2O + ADPribose => AMP + ribose-5-phosphate  (cytosol)
   Genes: peg.4968

2. Nicotinamide amidohydrolase, EC 3.5.1.19, 3.5.1.4
   H2O + Nicotinamide => NH3 + Niacin  (cytosol)
   Genes: peg.4915

3. Nicotinate D-ribonucleotide:pyrophosphate phosphoribosyltransferase, EC 2.4.2.11
   PPi + Nicotinate ribonucleotide <=> H+ + PRPP + Niacin  (cytosol)
   Genes: (peg.4376) or (peg.4916)

4. Nicotinate-nucleotide:pyrophosphate phosphoribosyltransferase, EC 2.4.2.19
   2 H+ + PRPP + Quinolinate => CO2 + PPi + Nicotinate ribonucleotide  (cytosol)
   Genes: peg.4524

5. ATP:nicotinamide-nucleotide adenylyltransferase, EC 2.7.7.18
   ATP + Nicotinate ribonucleotide <=> PPi + Deamido-NAD  (cytosol)
   Genes: (peg.4005) or (peg.4914)

6. Deamino-NAD+:ammonia ligase (AMP-forming), EC 6.3.1.5, 6.3.5.1
   ATP + NH3 + Deamido-NAD => NAD + PPi + AMP  (cytosol)
   Genes: peg.4917

7. 3-Hydroxy-L-kynurenine hydrolase, EC 3.7.1.3
   H2O + 3-Hydroxy-L-kynurenine => L-Alanine + H+ + 3-Hydroxyanthranilate  (cytosol)
   Genes: peg.2080

8. ATP:N-ribosylnicotinamide 5'-phosphotransferase, EC 2.7.1.22
   ATP + N-Ribosylnicotinamide <=> ADP + Nicotinamide ribonucleotide  (cytosol)
   Genes: peg.1957

9. L-aspartate oxidase, EC 1.4.3.16
   O2 + L-Aspartate => H2O2 + H+ + Iminoaspartate  (cytosol)
   Genes: peg.762

10. quinolinate synthase, EC 2.5.1.72
   Glycerone-phosphate + Iminoaspartate => 2 H2O + Phosphate + H+ + Quinolinate  (cytosol)
   Genes: peg.1005

11. ATP:NAD+ 2'-phosphotransferase, EC 2.7.1.23
   ATP + NAD <=> NADP + ADP  (cytosol)
   Genes: peg.3088

12. L-tryptophan:oxygen 2,3-oxidoreductase (decyclizing), EC 1.13.11.11
   O2 + L-Tryptophan => N-Formylkynurenine  (cytosol)
   Genes: peg.2579

13. N-Formyl-L-kynurenine amidohydrolase, EC 3.5.1.9
   H2O + N-Formylkynurenine <=> Formate + H+ + L-Kynurenine  (cytosol)
   Genes: peg.2081

Genes: peg.4968, peg.1005, peg.4005, peg.4914, peg.4915, peg.4376, peg.4916, peg.2081, peg.2080, peg.1957, peg.4524, peg.4917, peg.762, peg.3088, peg.2579

Subsystem: NAD and NADP cofactor biosynthesis global